blankName (saracardoso/Metabolic_Models): Transport reactions (part 9 of 20)
Organism: Homo sapiens
4034 reactions and 586 genes.

1409. Pyruvate Transport by Smct1
   Na+ [extracellular] + pyruvate [extracellular] -> Na+ [cytosol] + pyruvate [cytosol]
   Genes: SLC5A8 Closed in the default model.

1410. Acetoacetate Intracellular Transport Unknown Mechanism, EC 2.3.1.16
   acetoacetate [cytosol] <-> acetoacetate [peroxisome]

1411. MAR05016
   (R)-3-hydroxybutanoate [cytosol] + H+ [cytosol] -> (R)-3-hydroxybutanoate [mitochondria] + H+ [mitochondria]
   Genes: SLC16A1
   Evidence: PMID 12739169, 18305372

1412. MAR05015
   (R)-3-hydroxybutanoate [mitochondria] + H+ [inner mitochondria] -> (R)-3-hydroxybutanoate [cytosol] + H+ [mitochondria]

1413. Transport of L-2-Aminoadipate
   L-2-aminoadipate [extracellular] <-> L-2-aminoadipate [cytosol]

1414. MAR05442
   ATP [cytosol] + GSH [cytosol] + H2O [cytosol] -> ADP [cytosol] + GSH [extracellular] + H+ [cytosol] + Pi [cytosol]
   Genes: ABCC5

1415. MAR04940
   GSH [cytosol] + Pi [mitochondria] -> GSH [mitochondria] + Pi [cytosol]
   Genes: SLC25A10
   Evidence: PMID 15845418, 16600197, 9639574 Closed in the default model.

1416. MAR09014
   GSH [cytosol] -> GSH [peroxisome]

1417. MAR01035
   GSH [cytosol] <-> GSH [endoplasmic reticulum]

1418. Utilized Transport, EC 1.8.1.9
   GSH [cytosol] -> GSH [extracellular]
   Evidence: PMID 15845416 Closed in the default model.

1419. MAR05443
   ATP [cytosol] + glutathionyl-leukotriene C4 [cytosol] + H2O [cytosol] -> ADP [cytosol] + glutathionyl-leukotriene C4 [extracellular] + H+ [cytosol] + Pi [cytosol]
   Genes: ABCC5

1420. MAR06117
   glutathionyl-leukotriene C4 [cytosol] + HCO3- [cytosol] + reverse triiodthyronine [extracellular] -> glutathionyl-leukotriene C4 [extracellular] + HCO3- [extracellular] + reverse triiodthyronine [cytosol]
   Genes: SLCO1A2 and SLCO1B3
   Evidence: PMID 14579113, 11076396 Closed in the default model.

1421. MAR06257
   reverse triiodthyronine [cytosol] <-> reverse triiodthyronine [extracellular]
   Genes: SLCO4A1 or SLCO1B1 or SLCO1C1
   Evidence: PMID 12883891, 12856180, 11023036, 1554704, 18021224, 4553030, 793184, 8725559, 8781017, 12739169

1422. MAR06118
   HCO3- [cytosol] + reverse triiodthyronine [extracellular] + S-glutathionyl-2-4-dinitrobenzene [cytosol] -> HCO3- [extracellular] + reverse triiodthyronine [cytosol] + S-glutathionyl-2-4-dinitrobenzene [extracellular]
   Genes: SLCO1A2 and SLCO1B3
   Evidence: PMID 14579113, 11076396 Closed in the default model.

1423. MAR06119
   HCO3- [cytosol] + reverse triiodthyronine [extracellular] + S-glutathionyl-ethacrynic acid [cytosol] -> HCO3- [extracellular] + reverse triiodthyronine [cytosol] + S-glutathionyl-ethacrynic acid [extracellular]
   Genes: SLCO1A2 and SLCO1B3
   Evidence: PMID 14579113, 11076396 Closed in the default model.

1424. MAR06184
   glutathionyl-leukotriene C4 [cytosol] + HCO3- [cytosol] + prostaglandin D2 [extracellular] -> glutathionyl-leukotriene C4 [extracellular] + HCO3- [extracellular] + prostaglandin D2 [cytosol]
   Genes: SLCO1B1
   Evidence: PMID 14579113, 11076396 Closed in the default model.

1425. MAR06199
   glutathionyl-leukotriene C4 [cytosol] + HCO3- [cytosol] + prostaglandin F2alpha [extracellular] -> glutathionyl-leukotriene C4 [extracellular] + HCO3- [extracellular] + prostaglandin F2alpha [cytosol]
   Genes: SLCO1B1
   Evidence: PMID 14579113, 11076396 Closed in the default model.

1426. Resistance-Nodulation-Cell Division (Rnd) Tcdb:2.A.60.1.14
   glutathionyl-leukotriene C4 [cytosol] + HCO3- [cytosol] + Chenodeoxycholate [extracellular] -> glutathionyl-leukotriene C4 [extracellular] + HCO3- [extracellular] + Chenodeoxycholate [cytosol]
   Genes: SLCO1A2
   Evidence: PMID 11076394, 11076396, 14579113 Closed in the default model.

1427. ATP-Binding Cassette (ABC) Tcdb:3.A.1.208.2
   ATP [cytosol] + H2O [cytosol] + Chenodeoxycholate [cytosol] -> ADP [cytosol] + H+ [cytosol] + Pi [cytosol] + Chenodeoxycholate [extracellular]
   Genes: ABCC2
   Evidence: PMID 14716480, 15209530, 15297262 Closed in the default model.

1428. Glycoside-Pentoside-Hexuronide (Gph):Cation Symporter Tcdb:2.A.28.1.1
   2 Na+ [extracellular] + Chenodeoxycholate [extracellular] -> 2 Na+ [cytosol] + Chenodeoxycholate [cytosol]
   Genes: SLC10A1
   Evidence: PMID 11076396, 11819755, 17404808, 6384004 Closed in the default model.

1429. Facilitated Diffusion
   Chenodeoxycholate [cytosol] -> Chenodeoxycholate [endoplasmic reticulum]
   Evidence: PMID 15975683 Closed in the default model.

1430. Formation of Sulfochenodeoxycholate
   PAPS + Chenodeoxycholate -> H+ + PAP + sulfochenodeoxycholate  (cytosol)
   Genes: SULT2A1
   Evidence: PMID 19131563, 16949895 Closed in the default model.

1431. Resistance-Nodulation-Cell Division (Rnd) Tcdb:2.A.60.1.14
   HCO3- [cytosol] + S-glutathionyl-2-4-dinitrobenzene [cytosol] + Chenodeoxycholate [extracellular] -> HCO3- [extracellular] + S-glutathionyl-2-4-dinitrobenzene [extracellular] + Chenodeoxycholate [cytosol]
   Genes: SLCO1A2
   Evidence: PMID 11076394, 11076396, 14579113

1432. Resistance-Nodulation-Cell Division (Rnd) Tcdb:2.A.60.1.14
   HCO3- [cytosol] + S-glutathionyl-ethacrynic acid [cytosol] + Chenodeoxycholate [extracellular] -> HCO3- [extracellular] + S-glutathionyl-ethacrynic acid [extracellular] + Chenodeoxycholate [cytosol]
   Genes: SLCO1A2
   Evidence: PMID 11076394, 11076396, 14579113 Closed in the default model.

1433. MAR06138
   bilirubin-bisglucuronoside [extracellular] + HCO3- [cytosol] + S-glutathionyl-ethacrynic acid [cytosol] -> bilirubin-bisglucuronoside [cytosol] + HCO3- [extracellular] + S-glutathionyl-ethacrynic acid [extracellular]
   Genes: SLCO1B1
   Evidence: PMID 14579113, 11076396 Closed in the default model.

1434. MAR08631
   bilirubin-bisglucuronoside [extracellular] + HCO3- [cytosol] -> bilirubin-bisglucuronoside [cytosol] + HCO3- [extracellular]
   Genes: SLCO1B1 Closed in the default model.

1435. MAR06135
   dehydroepiandrosterone sulfate [extracellular] + HCO3- [cytosol] + S-glutathionyl-ethacrynic acid [cytosol] -> dehydroepiandrosterone sulfate [cytosol] + HCO3- [extracellular] + S-glutathionyl-ethacrynic acid [extracellular]
   Genes: SLCO1B1
   Evidence: PMID 14579113, 11076396 Closed in the default model.

1436. MAR06249
   dehydroepiandrosterone sulfate [extracellular] -> dehydroepiandrosterone sulfate [cytosol]
   Genes: ABCC11 or SLCO2B1
   Evidence: PMID 12883891, 12856180, 11023036, 1554704, 18021224, 4553030, 793184, 8725559, 8781017, 12739169 Closed in the default model.

1437. MAR08847
   dehydroepiandrosterone sulfate [extracellular] + HCO3- [cytosol] -> dehydroepiandrosterone sulfate [cytosol] + HCO3- [extracellular]
   Genes: SLCO1A2 or SLCO1B3 or SLCO1B1 or SLCO2B1 Closed in the default model.

1438. MAR06131
   estrone 3-sulfate [extracellular] + HCO3- [cytosol] + S-glutathionyl-2-4-dinitrobenzene [cytosol] -> estrone 3-sulfate [cytosol] + HCO3- [extracellular] + S-glutathionyl-2-4-dinitrobenzene [extracellular]
   Genes: SLCO1B1
   Evidence: PMID 14579113, 11076396 Closed in the default model.

1439. MAR06132
   estrone 3-sulfate [extracellular] + HCO3- [cytosol] + S-glutathionyl-ethacrynic acid [cytosol] -> estrone 3-sulfate [cytosol] + HCO3- [extracellular] + S-glutathionyl-ethacrynic acid [extracellular]
   Genes: SLCO1B1
   Evidence: PMID 14579113, 11076396 Closed in the default model.

1440. MAR06248
   estrone 3-sulfate [extracellular] -> estrone 3-sulfate [cytosol]
   Genes: SLCO2B1
   Evidence: PMID 12883891, 12856180, 11023036, 1554704, 18021224, 4553030, 793184, 8725559, 8781017, 12739169 Closed in the default model.

1441. MAR07946
   estrone 3-sulfate [extracellular] + 2 Na+ [extracellular] -> estrone 3-sulfate [cytosol] + 2 Na+ [cytosol]
   Genes: SLC10A1 or SLC10A2 Closed in the default model.

1442. Estrone-Sulphate Transport by ABCa8
   ATP [cytosol] + estrone 3-sulfate [extracellular] + H2O [cytosol] -> ADP [cytosol] + estrone 3-sulfate [cytosol] + H+ [cytosol] + Pi [cytosol]
   Genes: ABCA8 Closed in the default model.

1443. MAR06733
   dopamine [extracellular] + 2 Na+ [extracellular] -> dopamine [cytosol] + 2 Na+ [cytosol]
   Genes: SLC6A2 or SLC6A3 Closed in the default model.

1444. MAR09614
   dopamine [extracellular] + Na+ [extracellular] -> dopamine [cytosol] + Na+ [cytosol]
   Genes: SLC6A3 Closed in the default model.

1445. Dopa Transport by Ent4
   dopamine [extracellular] + H+ [extracellular] -> dopamine [cytosol] + H+ [cytosol]
   Genes: SLC29A4 Closed in the default model.

1446. MAR08660
   cholate [extracellular] + 2 Na+ [extracellular] -> cholate [cytosol] + 2 Na+ [cytosol]
   Genes: SLC10A1 or SLC10A2 Closed in the default model.

1447. MAR01666, EC 6.2.1.7
   cholate [mitochondria] -> cholate [cytosol]
   Genes: SLC27A5 or SLC27A2
   Evidence: PMID 12543708

1448. MAR01679
   5beta-cholestane-3alpha,7alpha-diol [cytosol] -> 5beta-cholestane-3alpha,7alpha-diol [mitochondria]
   Evidence: PMID 12543708 Closed in the default model.

1449. MAR01694, EC 2.3.1.176, 2.3.1.16
   3alpha,7alpha-dihydroxy-5beta-cholestanate [cytosol] -> 3alpha,7alpha-dihydroxy-5beta-cholestanate [mitochondria]
   Genes: ACAA1 or HADHB or MYO5B or ACAA2
   Evidence: PMID 12543708 Closed in the default model.

1450. Lipid, Flip-Flop Intracellular Transport, EC 4.1.1.34
   3alpha,7alpha-dihydroxy-5beta-cholestanate [mitochondria] -> 3alpha,7alpha-dihydroxy-5beta-cholestanate [peroxisome]
   Evidence: PMID 12840657 Closed in the default model.

1451. MAR01695
   3alpha,7alpha-dihydroxy-5beta-cholestanate [cytosol] <-> 3alpha,7alpha-dihydroxy-5beta-cholestanate [endoplasmic reticulum]
   Evidence: PMID 12543708

1452. MAR01696
   3alpha,7alpha-dihydroxy-5beta-cholestanate [cytosol] + ATP [cytosol] + H2O [cytosol] -> 3alpha,7alpha-dihydroxy-5beta-cholestanate [peroxisome] + ADP [cytosol] + H+ [cytosol] + Pi [cytosol]
   Genes: ABCD3
   Evidence: PMID 17173541

1453. MAR01701
   25(R)DHCA-CoA [cytosol] <-> 25(R)DHCA-CoA [peroxisome]
   Evidence: PMID 12543708

1454. MAR01702
   25(R)DHCA-CoA [endoplasmic reticulum] + 2 ATP [endoplasmic reticulum] + 2 H2O [endoplasmic reticulum] -> 25(R)DHCA-CoA [peroxisome] + 2 ADP [endoplasmic reticulum] + 2 H+ [endoplasmic reticulum] + 2 Pi [endoplasmic reticulum]
   Evidence: PMID 12543708, 17034878 Closed in the default model.

1455. MAR01717
   chenodeoxycholoyl-CoA [cytosol] <-> chenodeoxycholoyl-CoA [peroxisome]
   Evidence: PMID 10884298, 6469982

1456. MAR01725
   chenodeoxycholoyl-CoA [cytosol] <-> chenodeoxycholoyl-CoA [endoplasmic reticulum]
   Evidence: PMID 10884298, 6469982

1457. MAR01744
   5beta-cholestan-3alpha,7alpha,12alpha,24(S)-tetrol [cytosol] -> 5beta-cholestan-3alpha,7alpha,12alpha,24(S)-tetrol [mitochondria]
   Evidence: PMID 12543708

1458. MAR01745
   5beta-cholestan-3alpha,7alpha,24(S)-triol [cytosol] -> 5beta-cholestan-3alpha,7alpha,24(S)-triol [mitochondria]
   Evidence: PMID 12543708

1459. MAR01752
   tetraHCA [mitochondria] -> tetraHCA [cytosol]
   Evidence: PMID 12543708

1460. MAR01753
   3,7,24THCA [mitochondria] -> 3,7,24THCA [cytosol]
   Evidence: PMID 12543708

1461. MAR01758
   25(R)TetraHCA-CoA [cytosol] -> 25(R)TetraHCA-CoA [peroxisome]
   Evidence: PMID 12543708

1462. MAR01759
   3,7,24THCA-CoA [cytosol] -> 3,7,24THCA-CoA [peroxisome]
   Evidence: PMID 12543708

1463. MAR01764
   27-hydroxycholesterol [cytosol] -> 27-hydroxycholesterol [mitochondria] Closed in the default model.

1464. MAR01772
   5beta-cholestane-3alpha,7alpha,12alpha,26-tetrol [cytosol] -> 5beta-cholestane-3alpha,7alpha,12alpha,26-tetrol [mitochondria]
   Evidence: PMID 12543708 Closed in the default model.

1465. MAR01774
   5beta-cholestane-3alpha,7alpha,26-triol [cytosol] -> 5beta-cholestane-3alpha,7alpha,26-triol [mitochondria]
   Evidence: PMID 12543708 Closed in the default model.

1466. MAR01854
   chenodiol [cytosol] <-> chenodiol [endoplasmic reticulum]
   Evidence: PMID 15975683

1467. MAR01857
   2 ATP [peroxisome] + 2 H2O [peroxisome] + taurocholate [peroxisome] -> 2 ADP [peroxisome] + 2 H+ [peroxisome] + 2 Pi [peroxisome] + taurocholate [extracellular]
   Evidence: PMID 12663868, 14716480, 15209530, 15297262, 1599411, 17416343, 9068608 Closed in the default model.

1468. MAR01855
   Na+ [extracellular] + taurocholate [extracellular] -> Na+ [cytosol] + taurocholate [cytosol]
   Genes: SLC10A1
   Evidence: PMID 6469982 Closed in the default model.

1469. Bile Acid Intracellular Transport, EC 6.2.1.5
   taurocholate [extracellular] -> taurocholate [cytosol] Closed in the default model.

1470. Bile Acid Transport by ABCa8
   ATP [cytosol] + H2O [cytosol] + taurocholate [extracellular] -> ADP [cytosol] + H+ [cytosol] + Pi [cytosol] + taurocholate [cytosol]
   Genes: ABCA8 Closed in the default model.

1471. MAR01861
   2 ATP [peroxisome] + 2 H2O [peroxisome] + taurochenodeoxycholate [peroxisome] -> 2 ADP [peroxisome] + 2 H+ [peroxisome] + 2 Pi [peroxisome] + taurochenodeoxycholate [extracellular]
   Evidence: PMID 15297262, 17416343 Closed in the default model.

1472. Bile Acid Intracellular Transport, EC 4.2.1.17
   taurochenodeoxycholate [extracellular] -> taurochenodeoxycholate [cytosol] Closed in the default model.

1473. MAR04271, EC 1.6.1.1, 1.6.1.2
   NADH [mitochondria] + NADP+ [mitochondria] + H+ [inner mitochondria] -> H+ [mitochondria] + NAD+ [mitochondria] + NADPH [mitochondria]
   Genes: NNT
   Evidence: PMID 10216162, 12223207

1474. MAR00004
   1-acylglycerol-chylomicron pool [extracellular] -> 1-acylglycerol-chylomicron pool [cytosol] Closed in the default model.

1475. MAR00015
   NEFA blood pool in -> 0.0048 (10Z)-heptadecenoic acid + 0.0016 (11Z,14Z)-eicosadienoic acid + 0.0016 (11Z,14Z,17Z)-eicosatrienoic acid + 0.0001 (13Z)-eicosenoic acid + 0.0001 (13Z)-octadecenoic acid + 0.0001 (13Z,16Z)-docosadienoic acid + 0.0001 (4Z,7Z,10Z,13Z,16Z)-DPA + 0.0001 (6Z,9Z)-octadecadienoic acid + 0.0001 (6Z,9Z,12Z,15Z,18Z)-TPA + 0.0001 (6Z,9Z,12Z,15Z,18Z,21Z)-THA + 0.0001 (7Z)-octadecenoic acid + 0.0001 (7Z)-tetradecenoic acid + 0.0001 (9E)-tetradecenoic acid + 0.0001 (9Z,12Z,15Z,18Z)-TTA + 0.0001 (9Z,12Z,15Z,18Z,21Z)-TPA + 0.0001 10,13,16,19-docosatetraenoic acid + 0.0001 10,13,16-docosatriynoic acid + 0.0001 12,15,18,21-tetracosatetraenoic acid + 0.0001 13,16,19-docosatrienoic acid + 0.0001 7-palmitoleic acid + 0.0001 8,11-eicosadienoic acid + 0.0001 9-eicosenoic acid + 0.0001 9-heptadecylenic acid + 0.0017 adrenic acid + 0.0137 arachidonate + 0.0007 behenic acid + 0.0005 cerotic acid + 0.0001 cis-cetoleic acid + 0.0002 cis-erucic acid + 0.0001 cis-gondoic acid + 0.0001 cis-vaccenic acid + 0.0046 DHA + 0.0025 dihomo-gamma-linolenate + 0.0019 DPA + 0.0011 eicosanoate + 0.0001 elaidate + 0.002 EPA + 0.0048 gamma-linolenate + 0.0001 henicosanoic acid + 0.0034 lauric acid + 0.0012 lignocerate + 0.071 linoleate + 0.0005 linolenate + 0.0056 margaric acid + 0.0005 mead acid + 0.0283 myristic acid + 0.0003 nervonic acid + 0.0001 nonadecylic acid + 0.3746 oleate + 0.0001 omega-3-arachidonic acid + 0.2949 palmitate + 0.0686 palmitolate + 0.003 pentadecylic acid + 0.0001 physeteric acid + 0.1031 stearate + 0.0001 stearidonic acid + 0.0002 tricosanoic acid + 0.0001 tridecylic acid + 0.0001 ximenic acid  (extracellular) Closed in the default model.

1476. MAR00240
   (10Z)-heptadecenoic acid [extracellular] -> (10Z)-heptadecenoic acid [cytosol]
   Genes: SLC27A6 or FABP3 or SLC27A1 or CD36 or SLC27A3 or FABP2 or FABP1 or FABP7 or FABP5 or SLC27A4 or FABP6 or FABP4 or FABP12 or FABP9

1477. MAR00243
   (10Z)-heptadecenoic acid [cytosol] + ATP [cytosol] + H2O [cytosol] -> (10Z)-heptadecenoic acid [extracellular] + ADP [cytosol] + H+ [cytosol] + Pi [cytosol]
   Genes: ABCA1

1478. MAR00428
   (11Z,14Z)-eicosadienoic acid [extracellular] -> (11Z,14Z)-eicosadienoic acid [cytosol]
   Genes: SLC27A6 or FABP3 or SLC27A1 or CD36 or SLC27A3 or FABP2 or FABP1 or FABP7 or FABP5 or SLC27A4 or FABP6 or FABP4 or FABP12 or FABP9

1479. MAR00431
   (11Z,14Z)-eicosadienoic acid [cytosol] + ATP [cytosol] + H2O [cytosol] -> (11Z,14Z)-eicosadienoic acid [extracellular] + ADP [cytosol] + H+ [cytosol] + Pi [cytosol]
   Genes: ABCA1

1480. MAR00380
   (11Z,14Z,17Z)-eicosatrienoic acid [extracellular] -> (11Z,14Z,17Z)-eicosatrienoic acid [cytosol]
   Genes: SLC27A6 or FABP3 or SLC27A1 or CD36 or SLC27A3 or FABP2 or FABP1 or FABP7 or FABP5 or SLC27A4 or FABP6 or FABP4 or FABP12 or FABP9

1481. MAR00383
   (11Z,14Z,17Z)-eicosatrienoic acid [cytosol] + ATP [cytosol] + H2O [cytosol] -> (11Z,14Z,17Z)-eicosatrienoic acid [extracellular] + ADP [cytosol] + H+ [cytosol] + Pi [cytosol]
   Genes: ABCA1

1482. MAR00288
   (13Z)-eicosenoic acid [extracellular] -> (13Z)-eicosenoic acid [cytosol]
   Genes: SLC27A6 or FABP3 or SLC27A1 or CD36 or SLC27A3 or FABP2 or FABP1 or FABP7 or FABP5 or SLC27A4 or FABP6 or FABP4 or FABP12 or FABP9

1483. MAR00291
   (13Z)-eicosenoic acid [cytosol] + ATP [cytosol] + H2O [cytosol] -> (13Z)-eicosenoic acid [extracellular] + ADP [cytosol] + H+ [cytosol] + Pi [cytosol]
   Genes: ABCA1

1484. MAR00254
   (13Z)-octadecenoic acid [extracellular] -> (13Z)-octadecenoic acid [cytosol]
   Genes: SLC27A6 or FABP3 or SLC27A1 or CD36 or SLC27A3 or FABP2 or FABP1 or FABP7 or FABP5 or SLC27A4 or FABP6 or FABP4 or FABP12 or FABP9 Closed in the default model.

1485. MAR00257
   (13Z)-octadecenoic acid [cytosol] + ATP [cytosol] + H2O [cytosol] -> (13Z)-octadecenoic acid [extracellular] + ADP [cytosol] + H+ [cytosol] + Pi [cytosol]
   Genes: ABCA1

1486. MAR00432
   (13Z,16Z)-docosadienoic acid [extracellular] -> (13Z,16Z)-docosadienoic acid [cytosol]
   Genes: SLC27A6 or FABP3 or SLC27A1 or CD36 or SLC27A3 or FABP2 or FABP1 or FABP7 or FABP5 or SLC27A4 or FABP6 or FABP4 or FABP12 or FABP9

1487. MAR00435
   (13Z,16Z)-docosadienoic acid [cytosol] + ATP [cytosol] + H2O [cytosol] -> (13Z,16Z)-docosadienoic acid [extracellular] + ADP [cytosol] + H+ [cytosol] + Pi [cytosol]
   Genes: ABCA1

1488. MAR00424
   (4Z,7Z,10Z,13Z,16Z)-DPA [extracellular] -> (4Z,7Z,10Z,13Z,16Z)-DPA [cytosol]
   Genes: SLC27A6 or FABP3 or SLC27A1 or CD36 or SLC27A3 or FABP2 or FABP1 or FABP7 or FABP5 or SLC27A4 or FABP6 or FABP4 or FABP12 or FABP9

1489. MAR00427
   (4Z,7Z,10Z,13Z,16Z)-DPA [cytosol] + ATP [cytosol] + H2O [cytosol] -> (4Z,7Z,10Z,13Z,16Z)-DPA [extracellular] + ADP [cytosol] + H+ [cytosol] + Pi [cytosol]
   Genes: ABCA1

1490. MAR00274
   (6Z,9Z)-octadecadienoic acid [extracellular] -> (6Z,9Z)-octadecadienoic acid [cytosol]
   Genes: SLC27A6 or FABP3 or SLC27A1 or CD36 or SLC27A3 or FABP2 or FABP1 or FABP7 or FABP5 or SLC27A4 or FABP6 or FABP4 or FABP12 or FABP9

1491. MAR00277
   (6Z,9Z)-octadecadienoic acid [cytosol] + ATP [cytosol] + H2O [cytosol] -> (6Z,9Z)-octadecadienoic acid [extracellular] + ADP [cytosol] + H+ [cytosol] + Pi [cytosol]
   Genes: ABCA1

1492. MAR00420
   (6Z,9Z,12Z,15Z,18Z)-TPA [extracellular] -> (6Z,9Z,12Z,15Z,18Z)-TPA [cytosol]
   Genes: SLC27A6 or FABP3 or SLC27A1 or CD36 or SLC27A3 or FABP2 or FABP1 or FABP7 or FABP5 or SLC27A4 or FABP6 or FABP4 or FABP12 or FABP9

1493. MAR00423
   (6Z,9Z,12Z,15Z,18Z)-TPA [cytosol] + ATP [cytosol] + H2O [cytosol] -> (6Z,9Z,12Z,15Z,18Z)-TPA [extracellular] + ADP [cytosol] + H+ [cytosol] + Pi [cytosol]
   Genes: ABCA1

1494. MAR00372
   (6Z,9Z,12Z,15Z,18Z,21Z)-THA [extracellular] -> (6Z,9Z,12Z,15Z,18Z,21Z)-THA [cytosol]
   Genes: SLC27A6 or FABP3 or SLC27A1 or CD36 or SLC27A3 or FABP2 or FABP1 or FABP7 or FABP5 or SLC27A4 or FABP6 or FABP4 or FABP12 or FABP9

1495. MAR00375
   (6Z,9Z,12Z,15Z,18Z,21Z)-THA [cytosol] + ATP [cytosol] + H2O [cytosol] -> (6Z,9Z,12Z,15Z,18Z,21Z)-THA [extracellular] + ADP [cytosol] + H+ [cytosol] + Pi [cytosol]
   Genes: ABCA1

1496. MAR00270
   (7Z)-octadecenoic acid [extracellular] -> (7Z)-octadecenoic acid [cytosol]
   Genes: SLC27A6 or FABP3 or SLC27A1 or CD36 or SLC27A3 or FABP2 or FABP1 or FABP7 or FABP5 or SLC27A4 or FABP6 or FABP4 or FABP12 or FABP9 Closed in the default model.

1497. MAR00273
   (7Z)-octadecenoic acid [cytosol] + ATP [cytosol] + H2O [cytosol] -> (7Z)-octadecenoic acid [extracellular] + ADP [cytosol] + H+ [cytosol] + Pi [cytosol]
   Genes: ABCA1

1498. MAR00203
   (7Z)-tetradecenoic acid [extracellular] -> (7Z)-tetradecenoic acid [cytosol]
   Genes: SLC27A6 or FABP3 or SLC27A1 or CD36 or SLC27A3 or FABP2 or FABP1 or FABP7 or FABP5 or SLC27A4 or FABP6 or FABP4 or FABP12 or FABP9 Closed in the default model.

1499. MAR00207
   (7Z)-tetradecenoic acid [cytosol] + ATP [cytosol] + H2O [cytosol] -> (7Z)-tetradecenoic acid [extracellular] + ADP [cytosol] + H+ [cytosol] + Pi [cytosol]
   Genes: ABCA1

1500. MAR00199
   (9E)-tetradecenoic acid [extracellular] -> (9E)-tetradecenoic acid [cytosol]
   Genes: SLC27A6 or FABP3 or SLC27A1 or CD36 or SLC27A3 or FABP2 or FABP1 or FABP7 or FABP5 or SLC27A4 or FABP6 or FABP4 or FABP12 or FABP9 Closed in the default model.

1501. MAR00202
   (9E)-tetradecenoic acid [cytosol] + ATP [cytosol] + H2O [cytosol] -> (9E)-tetradecenoic acid [extracellular] + ADP [cytosol] + H+ [cytosol] + Pi [cytosol]
   Genes: ABCA1

1502. MAR00416
   (9Z,12Z,15Z,18Z)-TTA [extracellular] -> (9Z,12Z,15Z,18Z)-TTA [cytosol]
   Genes: SLC27A6 or FABP3 or SLC27A1 or CD36 or SLC27A3 or FABP2 or FABP1 or FABP7 or FABP5 or SLC27A4 or FABP6 or FABP4 or FABP12 or FABP9

1503. MAR00419
   (9Z,12Z,15Z,18Z)-TTA [cytosol] + ATP [cytosol] + H2O [cytosol] -> (9Z,12Z,15Z,18Z)-TTA [extracellular] + ADP [cytosol] + H+ [cytosol] + Pi [cytosol]
   Genes: ABCA1

1504. MAR00368
   (9Z,12Z,15Z,18Z,21Z)-TPA [extracellular] -> (9Z,12Z,15Z,18Z,21Z)-TPA [cytosol]
   Genes: SLC27A6 or FABP3 or SLC27A1 or CD36 or SLC27A3 or FABP2 or FABP1 or FABP7 or FABP5 or SLC27A4 or FABP6 or FABP4 or FABP12 or FABP9

1505. MAR00371
   (9Z,12Z,15Z,18Z,21Z)-TPA [cytosol] + ATP [cytosol] + H2O [cytosol] -> (9Z,12Z,15Z,18Z,21Z)-TPA [extracellular] + ADP [cytosol] + H+ [cytosol] + Pi [cytosol]
   Genes: ABCA1

1506. MAR00388
   10,13,16,19-docosatetraenoic acid [extracellular] -> 10,13,16,19-docosatetraenoic acid [cytosol]
   Genes: SLC27A6 or FABP3 or SLC27A1 or CD36 or SLC27A3 or FABP2 or FABP1 or FABP7 or FABP5 or SLC27A4 or FABP6 or FABP4 or FABP12 or FABP9

1507. MAR00391
   10,13,16,19-docosatetraenoic acid [cytosol] + ATP [cytosol] + H2O [cytosol] -> 10,13,16,19-docosatetraenoic acid [extracellular] + ADP [cytosol] + H+ [cytosol] + Pi [cytosol]
   Genes: ABCA1

1508. MAR00436
   10,13,16-docosatriynoic acid [extracellular] -> 10,13,16-docosatriynoic acid [cytosol]
   Genes: SLC27A6 or FABP3 or SLC27A1 or CD36 or SLC27A3 or FABP2 or FABP1 or FABP7 or FABP5 or SLC27A4 or FABP6 or FABP4 or FABP12 or FABP9

1509. MAR00439
   10,13,16-docosatriynoic acid [cytosol] + ATP [cytosol] + H2O [cytosol] -> 10,13,16-docosatriynoic acid [extracellular] + ADP [cytosol] + H+ [cytosol] + Pi [cytosol]
   Genes: ABCA1

1510. MAR00392
   12,15,18,21-tetracosatetraenoic acid [extracellular] -> 12,15,18,21-tetracosatetraenoic acid [cytosol]
   Genes: SLC27A6 or FABP3 or SLC27A1 or CD36 or SLC27A3 or FABP2 or FABP1 or FABP7 or FABP5 or SLC27A4 or FABP6 or FABP4 or FABP12 or FABP9

1511. MAR00395
   12,15,18,21-tetracosatetraenoic acid [cytosol] + ATP [cytosol] + H2O [cytosol] -> 12,15,18,21-tetracosatetraenoic acid [extracellular] + ADP [cytosol] + H+ [cytosol] + Pi [cytosol]
   Genes: ABCA1

1512. MAR00384
   13,16,19-docosatrienoic acid [extracellular] -> 13,16,19-docosatrienoic acid [cytosol]
   Genes: SLC27A6 or FABP3 or SLC27A1 or CD36 or SLC27A3 or FABP2 or FABP1 or FABP7 or FABP5 or SLC27A4 or FABP6 or FABP4 or FABP12 or FABP9

1513. MAR00387
   13,16,19-docosatrienoic acid [cytosol] + ATP [cytosol] + H2O [cytosol] -> 13,16,19-docosatrienoic acid [extracellular] + ADP [cytosol] + H+ [cytosol] + Pi [cytosol]
   Genes: ABCA1

1514. MAR00232
   7-palmitoleic acid [extracellular] -> 7-palmitoleic acid [cytosol]
   Genes: SLC27A6 or FABP3 or SLC27A1 or CD36 or SLC27A3 or FABP2 or FABP1 or FABP7 or FABP5 or SLC27A4 or FABP6 or FABP4 or FABP12 or FABP9 Closed in the default model.

1515. MAR00235
   7-palmitoleic acid [cytosol] + ATP [cytosol] + H2O [cytosol] -> 7-palmitoleic acid [extracellular] + ADP [cytosol] + H+ [cytosol] + Pi [cytosol]
   Genes: ABCA1

1516. MAR00300
   8,11-eicosadienoic acid [extracellular] -> 8,11-eicosadienoic acid [cytosol]
   Genes: SLC27A6 or FABP3 or SLC27A1 or CD36 or SLC27A3 or FABP2 or FABP1 or FABP7 or FABP5 or SLC27A4 or FABP6 or FABP4 or FABP12 or FABP9

1517. MAR00303
   8,11-eicosadienoic acid [cytosol] + ATP [cytosol] + H2O [cytosol] -> 8,11-eicosadienoic acid [extracellular] + ADP [cytosol] + H+ [cytosol] + Pi [cytosol]
   Genes: ABCA1

1518. MAR00296
   9-eicosenoic acid [extracellular] -> 9-eicosenoic acid [cytosol]
   Genes: SLC27A6 or FABP3 or SLC27A1 or CD36 or SLC27A3 or FABP2 or FABP1 or FABP7 or FABP5 or SLC27A4 or FABP6 or FABP4 or FABP12 or FABP9

1519. MAR00299
   9-eicosenoic acid [cytosol] + ATP [cytosol] + H2O [cytosol] -> 9-eicosenoic acid [extracellular] + ADP [cytosol] + H+ [cytosol] + Pi [cytosol]
   Genes: ABCA1

1520. MAR00244
   9-heptadecylenic acid [extracellular] -> 9-heptadecylenic acid [cytosol]
   Genes: SLC27A6 or FABP3 or SLC27A1 or CD36 or SLC27A3 or FABP2 or FABP1 or FABP7 or FABP5 or SLC27A4 or FABP6 or FABP4 or FABP12 or FABP9

1521. MAR00247
   9-heptadecylenic acid [cytosol] + ATP [cytosol] + H2O [cytosol] -> 9-heptadecylenic acid [extracellular] + ADP [cytosol] + H+ [cytosol] + Pi [cytosol]
   Genes: ABCA1

1522. MAR00412
   adrenic acid [extracellular] -> adrenic acid [cytosol]
   Genes: SLC27A6 or FABP3 or SLC27A1 or CD36 or SLC27A3 or FABP2 or FABP1 or FABP7 or FABP5 or SLC27A4 or FABP6 or FABP4 or FABP12 or FABP9 Closed in the default model.

1523. MAR00415
   adrenic acid [cytosol] + ATP [cytosol] + H2O [cytosol] -> ADP [cytosol] + adrenic acid [extracellular] + H+ [cytosol] + Pi [cytosol]
   Genes: ABCA1

1524. MAR08944, EC 6.2.1.-
   adrenic acid [extracellular] + Na+ [extracellular] -> adrenic acid [cytosol] + Na+ [cytosol]
   Genes: SLC27A6 or SLC27A1 or SLC27A3 or SLC27A4

1525. MAR00312
   behenic acid [extracellular] -> behenic acid [cytosol]
   Genes: SLC27A6 or FABP3 or SLC27A1 or CD36 or SLC27A3 or FABP2 or FABP1 or FABP7 or FABP5 or SLC27A4 or FABP6 or FABP4 or FABP12 or FABP9

1526. MAR00317
   ATP [cytosol] + behenic acid [cytosol] + H2O [cytosol] -> ADP [cytosol] + behenic acid [extracellular] + H+ [cytosol] + Pi [cytosol]
   Genes: ABCA1

1527. MAR00340
   cerotic acid [extracellular] -> cerotic acid [cytosol]
   Genes: SLC27A6 or FABP3 or SLC27A1 or CD36 or SLC27A3 or FABP2 or FABP1 or FABP7 or FABP5 or SLC27A4 or FABP6 or FABP4 or FABP12 or FABP9

1528. MAR00343
   ATP [cytosol] + cerotic acid [cytosol] + H2O [cytosol] -> ADP [cytosol] + cerotic acid [extracellular] + H+ [cytosol] + Pi [cytosol]
   Genes: ABCA1

1529. MAR00322
   cis-cetoleic acid [extracellular] -> cis-cetoleic acid [cytosol]
   Genes: SLC27A6 or FABP3 or SLC27A1 or CD36 or SLC27A3 or FABP2 or FABP1 or FABP7 or FABP5 or SLC27A4 or FABP6 or FABP4 or FABP12 or FABP9

1530. MAR00325
   ATP [cytosol] + cis-cetoleic acid [cytosol] + H2O [cytosol] -> ADP [cytosol] + cis-cetoleic acid [extracellular] + H+ [cytosol] + Pi [cytosol]
   Genes: ABCA1

1531. MAR00318
   cis-erucic acid [extracellular] -> cis-erucic acid [cytosol]
   Genes: SLC27A6 or FABP3 or SLC27A1 or CD36 or SLC27A3 or FABP2 or FABP1 or FABP7 or FABP5 or SLC27A4 or FABP6 or FABP4 or FABP12 or FABP9

1532. MAR00321
   ATP [cytosol] + cis-erucic acid [cytosol] + H2O [cytosol] -> ADP [cytosol] + cis-erucic acid [extracellular] + H+ [cytosol] + Pi [cytosol]
   Genes: ABCA1

1533. MAR00292
   cis-gondoic acid [extracellular] -> cis-gondoic acid [cytosol]
   Genes: SLC27A6 or FABP3 or SLC27A1 or CD36 or SLC27A3 or FABP2 or FABP1 or FABP7 or FABP5 or SLC27A4 or FABP6 or FABP4 or FABP12 or FABP9

1534. MAR00295
   ATP [cytosol] + cis-gondoic acid [cytosol] + H2O [cytosol] -> ADP [cytosol] + cis-gondoic acid [extracellular] + H+ [cytosol] + Pi [cytosol]
   Genes: ABCA1

1535. Transport of 11-Cis-Eicosenoate, Active
   ATP [cytosol] + cis-gondoic acid [extracellular] + H2O [cytosol] -> ADP [cytosol] + cis-gondoic acid [cytosol] + H+ [cytosol] + Pi [cytosol]
   Genes: SLC27A5 or SLC27A6 or SLC27A1 or SLC27A2 or SLC27A3 or SLC27A4
   Evidence: PMID 16868315, 17901542, 16357361, 17495600 Closed in the default model.

1536. MAR00258
   cis-vaccenic acid [extracellular] -> cis-vaccenic acid [cytosol]
   Genes: SLC27A6 or FABP3 or SLC27A1 or CD36 or SLC27A3 or FABP2 or FABP1 or FABP7 or FABP5 or SLC27A4 or FABP6 or FABP4 or FABP12 or FABP9 Closed in the default model.

1537. MAR00261
   ATP [cytosol] + cis-vaccenic acid [cytosol] + H2O [cytosol] -> ADP [cytosol] + cis-vaccenic acid [extracellular] + H+ [cytosol] + Pi [cytosol]
   Genes: ABCA1

1538. MAR00376
   DHA [extracellular] -> DHA [cytosol]
   Genes: SLC27A6 or FABP3 or SLC27A1 or CD36 or SLC27A3 or FABP2 or FABP1 or FABP7 or FABP5 or SLC27A4 or FABP6 or FABP4 or FABP12 or FABP9 Closed in the default model.

1539. MAR00379
   ATP [cytosol] + DHA [cytosol] + H2O [cytosol] -> ADP [cytosol] + DHA [extracellular] + H+ [cytosol] + Pi [cytosol]
   Genes: ABCA1

1540. MAR08945, EC 6.2.1.-
   DHA [extracellular] + Na+ [extracellular] -> DHA [cytosol] + Na+ [cytosol]
   Genes: SLC27A6 or SLC27A1 or SLC27A3 or SLC27A4 Closed in the default model.

1541. MAR00364
   DPA [extracellular] -> DPA [cytosol]
   Genes: SLC27A6 or FABP3 or SLC27A1 or CD36 or SLC27A3 or FABP2 or FABP1 or FABP7 or FABP5 or SLC27A4 or FABP6 or FABP4 or FABP12 or FABP9

1542. MAR00367
   ATP [cytosol] + DPA [cytosol] + H2O [cytosol] -> ADP [cytosol] + DPA [extracellular] + H+ [cytosol] + Pi [cytosol]
   Genes: ABCA1

1543. MAR00282
   eicosanoate [extracellular] -> eicosanoate [cytosol]
   Genes: SLC27A6 or FABP3 or SLC27A1 or CD36 or SLC27A3 or FABP2 or FABP1 or FABP7 or FABP5 or SLC27A4 or FABP6 or FABP4 or FABP12 or FABP9

1544. MAR00287
   ATP [cytosol] + eicosanoate [cytosol] + H2O [cytosol] -> ADP [cytosol] + eicosanoate [extracellular] + H+ [cytosol] + Pi [cytosol]
   Genes: ABCA1

1545. MAR08942, EC 6.2.1.-
   eicosanoate [extracellular] + Na+ [extracellular] -> eicosanoate [cytosol] + Na+ [cytosol]
   Genes: SLC27A6 or SLC27A1 or SLC27A3 or SLC27A4 Closed in the default model.

1546. Uptake of Arachidate
   ATP [cytosol] + CoA [cytosol] + eicosanoate [extracellular] -> AMP [cytosol] + eicosanoyl-CoA [cytosol] + PPi [cytosol]
   Evidence: PMID 10518211, 20086080, 12856180, 26635907

1547. Fatty Acid Intracellular Transport
   eicosanoyl-CoA [cytosol] <-> eicosanoyl-CoA [peroxisome]

1548. MAR00266
   elaidate [extracellular] -> elaidate [cytosol]
   Genes: SLC27A6 or FABP3 or SLC27A1 or CD36 or SLC27A3 or FABP2 or FABP1 or FABP7 or FABP5 or SLC27A4 or FABP6 or FABP4 or FABP12 or FABP9
   Evidence: PMID 12856180, 12883891, 11023036, 1554704, 18021224, 4553030, 793184, 8725559, 8781017, 12739169 Closed in the default model.

1549. MAR00269
   ATP [cytosol] + elaidate [cytosol] + H2O [cytosol] -> ADP [cytosol] + elaidate [extracellular] + H+ [cytosol] + Pi [cytosol]
   Genes: ABCA1
   Evidence: PMID 16858612

1550. MAR00360
   EPA [extracellular] -> EPA [cytosol]
   Genes: SLC27A6 or FABP3 or SLC27A1 or CD36 or SLC27A3 or FABP2 or FABP1 or FABP7 or FABP5 or SLC27A4 or FABP6 or FABP4 or FABP12 or FABP9

1551. MAR00363
   ATP [cytosol] + EPA [cytosol] + H2O [cytosol] -> ADP [cytosol] + EPA [extracellular] + H+ [cytosol] + Pi [cytosol]
   Genes: ABCA1

1552. MAR02575
   EPA [cytosol] <-> EPA [peroxisome]

1553. MAR02564
   EPA [cytosol] <-> EPA [nucleus]

1554. MAR02585, EC 1.14.99.1
   EPA + H+ + NADPH + O2 -> (18R)-HEPE + H2O + NADP+  (cytosol)
   Genes: PTGS2 or PTGS1

1555. Transport (ATP-Dependent) into Extracellular Space, EC 3.6.3.44
   (18R)-HEPE [cytosol] + ATP [cytosol] + H2O [cytosol] -> ADP [cytosol] + H+ [cytosol] + Pi [cytosol] + (18R)-HEPE [extracellular]
   Genes: ABCC1 or ABCC4
   Evidence: PMID 18353444, 23945567

1556. MAR02569
   EPA [cytosol] <-> EPA [endoplasmic reticulum]

1557. MAR00308
   henicosanoic acid [extracellular] -> henicosanoic acid [cytosol]
   Genes: SLC27A6 or FABP3 or SLC27A1 or CD36 or SLC27A3 or FABP2 or FABP1 or FABP7 or FABP5 or SLC27A4 or FABP6 or FABP4 or FABP12 or FABP9

1558. MAR00311
   ATP [cytosol] + H2O [cytosol] + henicosanoic acid [cytosol] -> ADP [cytosol] + H+ [cytosol] + henicosanoic acid [extracellular] + Pi [cytosol]
   Genes: ABCA1

1559. MAR00187
   lauric acid [extracellular] -> lauric acid [cytosol]
   Genes: SLC27A6 or FABP3 or SLC27A1 or CD36 or SLC27A3 or FABP2 or FABP1 or FABP7 or FABP5 or SLC27A4 or FABP6 or FABP4 or FABP12 or FABP9
   Evidence: PMID 12856180, 12883891, 11023036, 1554704, 18021224, 4553030, 793184, 8725559, 8781017, 12739169 Closed in the default model.

1560. MAR00190
   ATP [cytosol] + H2O [cytosol] + lauric acid [cytosol] -> ADP [cytosol] + H+ [cytosol] + lauric acid [extracellular] + Pi [cytosol]
   Genes: CA12 or CA2 or CA9 or CA14 or CA6 or CA1 or NAE1 or CA3 or ABCA1 or AP1G1 or CA4 or CA7 or CA5B or CA5A or CA8 or CA13
   Evidence: PMID 16858612

1561. MAR00330
   lignocerate [extracellular] -> lignocerate [cytosol]
   Genes: SLC27A6 or FABP3 or SLC27A1 or CD36 or SLC27A3 or FABP2 or FABP1 or FABP7 or FABP5 or SLC27A4 or FABP6 or FABP4 or FABP12 or FABP9
   Evidence: PMID 12856180, 12883891, 11023036, 1554704, 18021224, 4553030, 793184, 8725559, 8781017, 12739169

1562. MAR00335
   ATP [cytosol] + H2O [cytosol] + lignocerate [cytosol] -> ADP [cytosol] + H+ [cytosol] + lignocerate [extracellular] + Pi [cytosol]
   Genes: ABCA1
   Evidence: PMID 16858612

1563. MAR08946, EC 6.2.1.-
   lignocerate [extracellular] + Na+ [extracellular] -> lignocerate [cytosol] + Na+ [cytosol]
   Genes: SLC27A6 or SLC27A1 or SLC27A3 or SLC27A4 Closed in the default model.

1564. Lignocerate Transport by FATP
   ATP [cytosol] + CoA [cytosol] + lignocerate [extracellular] -> AMP [cytosol] + PPi [cytosol] + tetracosanoyl-CoA [cytosol]
   Genes: SLC27A1 or SLC27A2

1565. MAR03019
   tetracosanoyl-CoA [cytosol] <-> tetracosanoyl-CoA [peroxisome]
   Genes: ABCD1

1566. Transport of Lignocericyl Coenzyme A from Cytosol to Peroxisome.
   ATP [cytosol] + H2O [cytosol] + tetracosanoyl-CoA [cytosol] -> ADP [cytosol] + H+ [cytosol] + Pi [cytosol] + tetracosanoyl-CoA [peroxisome]
   Genes: ABCD1 and ABCD2
   Evidence: PMID 17039367, 11248239, 18854420 Closed in the default model.

1567. MAR00396
   linoleate [extracellular] -> linoleate [cytosol]
   Genes: SLC27A6 or FABP3 or SLC27A1 or CD36 or SLC27A3 or FABP2 or FABP1 or FABP7 or FABP5 or SLC27A4 or FABP6 or FABP4 or FABP12 or FABP9
   Evidence: PMID 12883891, 12856180, 11023036, 1554704, 18021224, 4553030, 793184, 8725559, 8781017, 12739169 Closed in the default model.

1568. MAR00399
   ATP [cytosol] + H2O [cytosol] + linoleate [cytosol] -> ADP [cytosol] + H+ [cytosol] + linoleate [extracellular] + Pi [cytosol]
   Genes: ABCA1
   Evidence: PMID 16858612

1569. Uptake of Linoleic Acid
   ATP [cytosol] + CoA [cytosol] + linoleate [extracellular] -> AMP [cytosol] + linoleoyl-CoA [cytosol] + PPi [cytosol]
   Genes: SLC27A4
   Evidence: PMID 10518211, 20086080, 12856180, 26635907 Closed in the default model.

1570. MAR03013
   ATP [cytosol] + H2O [cytosol] + linoleoyl-CoA [cytosol] -> ADP [cytosol] + H+ [cytosol] + linoleoyl-CoA [peroxisome] + Pi [cytosol]
   Genes: IDH3G or PDZD4 or ABCD1 or SLC6A8 or PNCK or DUSP9 or SSR4 or SRPK3 or BCAP31 or PLXNB3 or L1CAM
   Evidence: PMID 18619829

1571. Transport Reaction, EC 2.3.1.15
   linoleoyl-CoA [cytosol] <-> linoleoyl-CoA [endoplasmic reticulum]
   Evidence: PMID 17466261

1572. MAR00236
   margaric acid [extracellular] -> margaric acid [cytosol]
   Genes: SLC27A6 or FABP3 or SLC27A1 or CD36 or SLC27A3 or FABP2 or FABP1 or FABP7 or FABP5 or SLC27A4 or FABP6 or FABP4 or FABP12 or FABP9

1573. MAR00239
   ATP [cytosol] + H2O [cytosol] + margaric acid [cytosol] -> ADP [cytosol] + H+ [cytosol] + margaric acid [extracellular] + Pi [cytosol]
   Genes: ABCA1

1574. MAR00304
   mead acid [extracellular] -> mead acid [cytosol]
   Genes: SLC27A6 or FABP3 or SLC27A1 or CD36 or SLC27A3 or FABP2 or FABP1 or FABP7 or FABP5 or SLC27A4 or FABP6 or FABP4 or FABP12 or FABP9

1575. MAR00307
   ATP [cytosol] + H2O [cytosol] + mead acid [cytosol] -> ADP [cytosol] + H+ [cytosol] + mead acid [extracellular] + Pi [cytosol]
   Genes: ABCA1

1576. MAR00195
   myristic acid [extracellular] -> myristic acid [cytosol]
   Genes: SLC27A6 or FABP3 or SLC27A1 or CD36 or SLC27A3 or FABP2 or FABP1 or FABP7 or FABP5 or SLC27A4 or FABP6 or FABP4 or FABP12 or FABP9
   Evidence: PMID 12856180, 12883891, 11023036, 1554704, 18021224, 4553030, 793184, 8725559, 8781017, 12739169 Closed in the default model.

1577. MAR00198
   ATP [cytosol] + H2O [cytosol] + myristic acid [cytosol] -> ADP [cytosol] + H+ [cytosol] + myristic acid [extracellular] + Pi [cytosol]
   Genes: ABCA1
   Evidence: PMID 16858612

1578. Uptake of Hexadecanoate
   ATP [cytosol] + CoA [cytosol] + myristic acid [extracellular] -> AMP [cytosol] + myristoyl-CoA [cytosol] + PPi [cytosol]
   Evidence: PMID 10518211, 20086080, 12856180, 26635907 Closed in the default model.

1579. MAR00017
   SMCFA-blood-pool -> 0.125 butyrate + 0.125 decanoic acid + 0.125 heptylic acid + 0.125 hexanoic acid + 0.125 nonanoic acid + 0.125 octanoic acid + 0.125 undecylic acid + 0.125 valeric acid  (extracellular) Closed in the default model.

1580. MAR00179
   decanoic acid [extracellular] <-> decanoic acid [cytosol]
   Genes: SLC27A6 or FABP3 or SLC27A1 or CD36 or SLC27A3 or FABP2 or FABP1 or FABP7 or FABP5 or SLC27A4 or FABP6 or FABP4 or FABP12 or FABP9
   Evidence: PMID 12856180, 12883891, 11023036, 1554704, 18021224, 4553030, 793184, 8725559, 8781017, 12739169

1581. ATP-Binding Cassette (ABC) Tcdb:3.A.1.211.1, EC 1.3.1.27
   ATP [cytosol] + decanoic acid [cytosol] + H2O [cytosol] -> ADP [cytosol] + decanoic acid [extracellular] + H+ [cytosol] + Pi [cytosol]
   Genes: ABCA1
   Evidence: PMID 16858612